One subsystem of Roseibacterium-elongatum (paromita98/RECONSTRUCTION-OF-GENOME-SCALE-METABOLIC-MODEL), a genome-scale metabolic model of Roseicyclus elongatus: 18 reactions and 3 genes.

- H+ + ADP + Phosphoenolpyruvate -> Pyruvate + ATP in the cytosol. ATP:pyruvate 2-O-phosphotransferase (EC 2.7.1.40), no gene assigned.
- 2-Oxoglutarate + L-Alanine <-> Pyruvate + L-Glutamate in the cytosol. L-Alanine:2-oxoglutarate aminotransferase (EC 2.6.1.2), no gene assigned.
- 2-Oxoglutarate + L-Aspartate <-> L-Glutamate + Oxaloacetate in the cytosol. L-Aspartate:2-oxoglutarate aminotransferase (EC 2.6.1.1), encoded by NZ_CP004372_1_1245888_1247066.
- 2-Oxoglutarate + L-Phenylalanine <-> L-Glutamate + Phenylpyruvate in the cytosol. L-Phenylalanine:2-oxoglutarate aminotransferase (EC 2.6.1.1, 2.6.1.57, 2.6.1.27), encoded by NZ_CP004372_1_1245888_1247066.
- 2-Oxoglutarate + L-Tyrosine <-> L-Glutamate + p-hydroxyphenylpyruvate in the cytosol. L-Tyrosine:2-oxoglutarate aminotransferase (EC 2.6.1.1), encoded by NZ_CP004372_1_1245888_1247066.
- 2-Oxoglutarate + L-Cysteine <-> L-Glutamate + Mercaptopyruvate in the cytosol. L-Cysteine:2-oxoglutarate aminotransferase (EC 2.6.1.1), encoded by NZ_CP004372_1_1245888_1247066.
- 2-Oxoglutarate + L-Cysteate <-> L-Glutamate + 3-Sulfopyruvate in the cytosol. L-Cysteate:2-oxoglutarate aminotransferase (EC 2.6.1.1), encoded by NZ_CP004372_1_1245888_1247066.
- 2-Oxoglutarate + 3-Sulfinoalanine <-> L-Glutamate + 3-Sulfinopyruvate in the cytosol. 3-Sulfino-L-alanine:2-oxoglutarate aminotransferase (EC 2.6.1.1), encoded by NZ_CP004372_1_1245888_1247066.
- 2-Oxoglutarate + (2S,4R)-2-amino-4-hydroxypentanedioate <-> L-Glutamate + (2R)-2-hydroxy-4-oxopentanedioate in the cytosol. L-erythro-4-Hydroxyglutamate:2-oxoglutarate aminotransferase (EC 2.6.1.1), encoded by NZ_CP004372_1_1245888_1247066.
- NAD + L-Malate <-> H+ + NADH + Oxaloacetate in the cytosol. (S)-malate:NAD+ oxidoreductase (EC 1.1.1.37), encoded by NZ_CP004372_1_1667996_1668865.
- L-Alanine <-> D-Alanine in the cytosol. alanine racemase (EC 5.1.1.10, 5.1.1.1), encoded by NZ_CP004372_1_2399588_2398569.
- H+ + Phosphoenolpyruvate + GDP -> Pyruvate + GTP in the cytosol. GTP:pyruvate 2-O-phosphotransferase (EC 2.7.1.40), no gene assigned.
- H+ + Phosphoenolpyruvate + CDP -> Pyruvate + CTP in the cytosol. CTP:pyruvate 2-O-phosphotransferase (EC 2.7.1.40), no gene assigned.
- H+ + UDP + Phosphoenolpyruvate -> Pyruvate + UTP in the cytosol. UTP:pyruvate 2-O-phosphotransferase (EC 2.7.1.40), no gene assigned.
- H+ + Phosphoenolpyruvate + IDP -> Pyruvate + ITP in the cytosol. ITP:pyruvate 2-O-phosphotransferase (EC 2.7.1.40), no gene assigned.
- H+ + Phosphoenolpyruvate + dADP -> Pyruvate + dATP in the cytosol. dATP:pyruvate 2-O-phosphotransferase (EC 2.7.1.40), no gene assigned.
- H+ + Phosphoenolpyruvate + dGDP -> Pyruvate + dGTP in the cytosol. dGTP:pyruvate 2-O-phosphotransferase (EC 2.7.1.40), no gene assigned.
- H+ + Phosphoenolpyruvate + NDP -> Pyruvate + NTP in the cytosol. NTP:pyruvate O2-phosphotransferase (EC 2.7.1.40), no gene assigned.

Genes: NZ_CP004372_1_1667996_1668865, NZ_CP004372_1_1245888_1247066, NZ_CP004372_1_2399588_2398569

Subsystem: anaerobic energy metabolism (invertebrates, cytosol)